unknown_taxon_SEED_model (freiburgermsu/CommScores): Butanoate metabolism
Organism: an organism or community that the file does not name
5 reactions and 7 genes.
The model file names no subsystems; reactions are grouped by the subsystem or pathway that their identifiers have in BiGG, VMH, KEGG or MetaCyc, so a group may be only a fragment of its pathway.

reaction | equation | compartment | EC | gene rule | PMID
Malate NAD plus oxidoreductase decarboxylating | NAD + D-Malate => NADH + CO2 + Pyruvate | cytosol | 1.1.1.83 | PAg2_S8_assembly.RAST.CDS.2044 or PAg2_S8_assembly.RAST.CDS.2044_mRNA | -
Acetoacetate:CoA ligase (AMP-forming) | ATP + CoA + Acetoacetate => PPi + AMP + H+ + Acetoacetyl-CoA | cytosol | 6.2.1.16 | PAg2_S8_assembly.RAST.CDS.1060 or PAg2_S8_assembly.RAST.CDS.1060_mRNA | -
R Butane 2 3 diol NAD plus oxidoreductase | NAD + BDOH <=> NADH + H+ + (-)-acetoin | cytosol | 1.1.1.4 | PAg2_S8_assembly.RAST.CDS.3681 | -
RXN-11035 | NAD + (R,S)-2,3-butanediol <=> NADH + H+ + (-)-acetoin | cytosol | 1.1.1.4 | PAg2_S8_assembly.RAST.CDS.3681 | -
S 2 Hydroxy 2 methyl 3 oxobutanoate carboxy lyase | H+ + (2S)-2-hydroxy-2-methyl-3-oxobutanoate => CO2 + (-)-acetoin | cytosol | 4.1.1.5 | PAg2_S8_assembly.RAST.CDS.3679 or PAg2_S8_assembly.RAST.CDS.3679_mRNA | -

Genes: PAg2_S8_assembly.RAST.CDS.2044, PAg2_S8_assembly.RAST.CDS.2044_mRNA, PAg2_S8_assembly.RAST.CDS.1060, PAg2_S8_assembly.RAST.CDS.1060_mRNA, PAg2_S8_assembly.RAST.CDS.3681, PAg2_S8_assembly.RAST.CDS.3679, PAg2_S8_assembly.RAST.CDS.3679_mRNA